A KEGG organism pathway
Organism: Corynebacterium kutscheri (Prokaryotes > Bacteria > Actinomycetota > Corynebacterium)
Derived from the reference map by orthology, which does not show that the pathway is active here.

## Reaction sequence 1 (genes listed for only part of it)
(1) Nitrate => Nitrite. Nitrite + Acceptor + H2O <=> Nitrate + Reduced acceptor (R00798, EC 1.7.99.-). Catalysed by nitrate reductase / nitrite oxidoreductase, alpha subunit: UL82_10570, UL82_10575; nitrate reductase / nitrite oxidoreductase, beta subunit: narH (UL82_10565); nitrate reductase gamma subunit: narX (UL82_10555).
(2) Nitrite => Nitric oxide. Nitric oxide + H2O + Ferricytochrome c <=> Nitrite + Ferrocytochrome c + H+ (R00783, EC 1.7.2.1). Catalysed by nitrite reductase (NO-forming): UL82_10135. Alternatively: Nitric oxide + H2O + Oxidized azurin <=> Nitrite + Reduced azurin + H+ (R00785, EC 1.7.2.1). Catalysed by nitrite reductase (NO-forming): UL82_10135.
(3) Nitric oxide => Nitrous oxide. Reaction R00294. No gene is listed for this step.
(4) Nitrous oxide => Nitrogen. Reaction R02804. No gene is listed for this step.

## Further reactions
  Nitrate => Nitrite. Nitrate + Hydroquinone <=> Nitrite + Quinone + H2O (R09497, EC 1.7.5.1). Catalysed by nitrate reductase / nitrite oxidoreductase, alpha subunit: UL82_10570, UL82_10575; nitrate reductase / nitrite oxidoreductase, beta subunit: narH; nitrate reductase gamma subunit: narX.

Name of this pathway: Nitrogen cycle - Corynebacterium kutscheri
KEGG pathway cku01310
Class: Pathway map
